One subsystem of filtered-Reactions.tbl (DriesClose/Validation-PaRMMoSaHN), a genome-scale metabolic model of an organism or community that the file does not name: 3 reactions and 2 genes.

1. ATP:L-homoserine O-phosphotransferase, EC 2.7.1.39
   ATP + L-Homoserine → H+ + ADP + O-Phospho-L-homoserine  (cytosol)
   Genes: MAHDIM_06605

2. O-phospho-L-homoserine phosphate-lyase (adding water;L-threonine-forming), EC 4.2.3.1
   H2O + O-Phospho-L-homoserine ⇌ Phosphate + L-Threonine  (cytosol)
   Genes: MAHDIM_12010

3. O-Phospho-4-hydroxy-L-threonine phospho-lyase (adding water), EC 4.2.3.1
   H2O + 4-(Phosphonooxy)-threonine ⇌ Phosphate + 4-Hydroxy-L-threonine  (cytosol)
   Genes: MAHDIM_12010

Subsystem: L-threonine biosynthesis